Published model iMM1415: Lysine metabolism
Organism: Mus musculus
21 reactions and 31 genes.
The model file names no subsystems; reactions are grouped by the subsystem or pathway that their identifiers have in BiGG, VMH, KEGG or MetaCyc, so a group may be only a fragment of its pathway.

1. 2-Oxoadipate:lipoamde 2-oxidoreductase(decarboxylating and acceptor-succinylating) (mitochondria), EC 1.2.1.52, 1.2.4.2, 1.8.1.4
   2 Oxoadipate C6H6O5 + CoA + NAD+ -> CO2 + Glutaryl-CoA mitochondria + NADH  (mitochondria)
   Genes: (Ogdh and (Dld and Pdhx) and Dlst) or (Ogdh and (Dld and Pdhx) and Dlst)

2. L-aminoadipate-semialdehyde dehydrogenase (NADH), EC 1.2.1.31
   L 2 Aminoadipate 6 semialdehyde C6H11NO3 + H2O + NAD+ -> L 2 Aminoadipate C6H10NO4 + 2 H+ + NADH  (cytosol)

3. L-2-aminoadipate shuttle (cytosol/mitochondria)
   L 2 Aminoadipate C6H10NO4 [cytosol] + 2-Oxoglutarate [mitochondria] <-> L 2 Aminoadipate C6H10NO4 [mitochondria] + 2-Oxoglutarate [cytosol]
   Genes: Slc25a21

4. AATAi
   L 2 Aminoadipate C6H10NO4 + 2-Oxoglutarate -> 2 Oxoadipate C6H6O5 + L-Glutamate  (cytosol)
   Genes: Aadat or Aadat

5. 4-Trimethylammoniobutanoate,2-oxoglutarate:oxygen oxidoreductase (3-hydroxylating), EC 1.14.11.1
   4-Trimethylammoniobutanoate + 2-Oxoglutarate + O2 -> CO2 + L-Carnitine + Succinate  (cytosol)
   Genes: Bbox1

6. Procollagen-lysine 1, 2-oxoglutarate 5-dioxygenase, EC 1.14.11.4
   2-Oxoglutarate + O2 + Procollagen L-lysine -> CO2 + Procollagen 5-hydroxy-L-lysine + Succinate  (cytosol)
   Genes: Plod2 or Plod1 or Plod3 or Plod2

7. Trimethyllysine dioxygenase, EC 1.14.11.8
   2-Oxoglutarate + O2 + N6,N6,N6-Trimethyl-L-lysine -> 3-Hydroxy-N6,N6,N6-trimethyl-L-lysine + CO2 + Succinate  (cytosol)
   Genes: Tmlhe

8. Glycine hydroxymethyltransferase, EC 4.1.2.-
   3-Hydroxy-N6,N6,N6-trimethyl-L-lysine + H+ -> 4-Trimethylammoniobutanal + Glycine  (cytosol)
   Genes: Shmt1 or Shmt1

9. 4-trimethylaminobutyraldehyde dehydrogenase, EC 1.2.1.47
   4-Trimethylammoniobutanal + H2O + NAD+ -> 4-Trimethylammoniobutanoate + 2 H+ + NADH  (cytosol)
   Genes: Aldh9a1

10. Glycine hydroxymethyltransferase, mitochondrial, EC 4.1.2.-
   3-Hydroxy-N6,N6,N6-trimethyl-L-lysine + H+ -> 4-Trimethylammoniobutanal + Glycine  (mitochondria)
   Genes: Shmt2

11. Histone-lysine N-methyltransferase, nuclear
   S-Adenosyl-L-methionine + Peptidyl-L-lysine -> Histone N6-methyl-L-lysine + S-Adenosyl-L-homocysteine  (nucleus)
   Genes: Ehmt2 or Dot1l or Suv39h2 or Suv39h1 or Kmt2c or Setd7 or Setdb2 or Setdb1 or Ehmt2 or Ehmt1 or Kmt2c or Kmt5a

12. Histone-lysine N-methyltransferase, nuclear
   Histone N6-methyl-L-lysine + S-Adenosyl-L-methionine -> Protein N6,N6-dimethyl-L-lysine + S-Adenosyl-L-homocysteine  (nucleus)
   Genes: Kmt5a or Dot1l or Setdb2 or Suv39h1 or Kmt2c or Setd7 or Ehmt2 or Setdb1 or Ehmt2 or Suv39h2 or Kmt2c or Ehmt1

13. Histone-lysine N-methyltransferase, nuclear, EC 2.1.1.60
   Protein N6,N6-dimethyl-L-lysine + S-Adenosyl-L-methionine -> Protein N6,N6,N6-trimethyl-L-lysine + S-Adenosyl-L-homocysteine  (nucleus)
   Genes: Kmt5a or Kmt2c or Setdb2 or Setd7 or Setdb1 or Dot1l or Ehmt2 or Suv39h1 or Ehmt2 or Suv39h2 or Kmt2c or Ehmt1

14. L-lysine oxidase, peroxisomal, EC 1.4.3.14
   H2O + L-Lysine + O2 -> 6-Amino-2-oxohexanoate + Hydrogen peroxide + Ammonium  (glyoxysome)

15. PPD2CSPp
   6-Amino-2-oxohexanoate -> Delta1-Piperideine-2-carboxylate + H2O  (glyoxysome)

16. Delta1-piperideine-2-carboxylate reductase, perixosomal, EC 1.5.1.1, 1.5.1.21
   Delta1-Piperideine-2-carboxylate + H+ + NADH -> L-pipecolic acid; piperidine-2-carboxylic acid + NAD+  (glyoxysome)

17. L-pipecolate oxidase, peroxisomal, EC 1.5.3.7
   L-pipecolic acid; piperidine-2-carboxylic acid + O2 -> Hydrogen peroxide + H+ + 2,3,4,5-Tetrahydropyridine-2-carboxylate  (glyoxysome)
   Genes: Pipox

18. Protein lysine peptidase (endoplasmic reticulum)
   Protein N6,N6,N6-trimethyl-L-lysine + H2O -> Peptide sans lysine + N6,N6,N6-Trimethyl-L-lysine  (endoplasmic reticulum)
   Genes: Spcs3 and Spcs1 and Sec11c and Spcs2 and Sec11a

19. Saccharopine dehydrogenase (NADP, L-lysine forming), mitochondrial, EC 1.5.1.8
   2-Oxoglutarate + H+ + L-Lysine + NADPH -> H2O + NADP+ + L Saccharopine C11H19N2O6  (mitochondria)
   Genes: Aass

20. Saccharopine dehydrogenase (NAD, L-glutamate forming), mitochondrial, EC 1.5.1.10, 1.5.1.9
   H2O + NADP+ + L Saccharopine C11H19N2O6 -> L 2 Aminoadipate 6 semialdehyde C6H11NO3 + L-Glutamate + H+ + NADPH  (mitochondria)
   Genes: Aass

21. L-aminoadipate-semialdehyde dehydrogenase (NADH), mitochondrial, EC 1.2.1.31
   L 2 Aminoadipate 6 semialdehyde C6H11NO3 + H2O + NAD+ -> L 2 Aminoadipate C6H10NO4 + 2 H+ + NADH  (mitochondria)

Genes: Slc25a21, Ogdh, Dld, Pdhx, Dlst, Aadat, Bbox1, Shmt1, Shmt2, Pipox, Ehmt2, Dot1l, Suv39h2, Suv39h1, Kmt2c, Setd7, Setdb2, Setdb1, Ehmt1, Kmt5a, Plod2, Plod1, Plod3, Spcs3, Spcs1, Sec11c, Spcs2, Sec11a, Aass, Aldh9a1, Tmlhe